KBase model GCF_000521505.1: Carbon fixation in photosynthetic organisms
Organism: Advenella mimigardefordensis DPN7
4 reactions and 7 genes.
The model file names no subsystems; reactions are grouped by the subsystem or pathway that their identifiers have in BiGG, VMH, KEGG or MetaCyc, so a group may be only a fragment of its pathway.

1. ATP:D-ribulose-5-phosphate 1-phosphotransferase (rxn01111_c0), EC 2.7.1.19
   ATP + D-Ribulose5-phosphate <=> ADP + H+ + D-Ribulose 1,5-bisphosphate  (cytosol)
   Genes: MIM_RS07580

2. 3-phospho-D-glycerate carboxy-lyase (dimerizing; D-ribulose-1,5-bisphosphate-forming) (rxn00018_c0), EC 4.1.1.39
   H2O + CO2 + D-Ribulose 1,5-bisphosphate <=> 2 H+ + 2 3-Phosphoglycerate  (cytosol)
   Genes: MIM_RS07600 or MIM_RS07595

3. Sedoheptulose 1,7-bisphosphate D-glyceraldehyde-3-phosphate-lyase (rxn01334_c0), EC 4.1.2.-, 4.1.2.13
   Sedoheptulose 1,7-bisphosphate <=> Glycerone-phosphate + D-Erythrose4-phosphate  (cytosol)
   Genes: MIM_RS07570 and MIM_RS14550

4. D-Fructose 6-phosphate:D-glyceraldehyde-3-phosphate glycolaldehyde transferase (rxn00785_c0), EC 2.2.1.1
   D-fructose-6-phosphate + Glyceraldehyde3-phosphate <=> D-Xylulose5-phosphate + D-Erythrose4-phosphate  (cytosol)
   Genes: MIM_RS07575 and MIM_RS14585